Novobiocin biosynthesis - Bartonella henselae BM1374163
KEGG pathway bhn00401
Organism: Bartonella henselae BM1374163 (Prokaryotes > Bacteria > Alphaproteobacteria > Bartonella)
Derived from the reference map by orthology, which does not show that the pathway is active here.
Only part of this genome's gene assignments is listed here.
Class: Metabolism > Biosynthesis of other secondary metabolites

Reactions:
- L-Tyrosine <=> 3-(4-Hydroxyphenyl)pyruvate. L-Tyrosine + 2-Oxoglutarate <=> 3-(4-Hydroxyphenyl)pyruvate + L-Glutamate (R00734, EC 2.6.1.1). Catalysed by aspartate aminotransferase: aatA (PRJBM_01124).
- Prephenate => 3-(4-Hydroxyphenyl)pyruvate. Prephenate + NAD+ <=> 3-(4-Hydroxyphenyl)pyruvate + CO2 + NADH + H+ (R01728, EC 1.3.1.12). Catalysed by cyclohexadieny/prephenate dehydrogenase: tyrC (PRJBM_01608).
